# Nitrotoluene degradation - Legionella pneumophila subsp. pneumophila Philadelphia 1 (serogroup 1)
KEGG pathway lpn00633
Organism: Legionella pneumophila subsp. pneumophila Philadelphia 1 (serogroup 1) (Prokaryotes > Bacteria > other Gammaproteobacteria > Legionella)
Projected from a reference pathway through KEGG orthologs, so not all of it need apply to this organism.
Class: Metabolism > Xenobiotics biodegradation and metabolism

Reactions:
- Trinitrotoluene => 4-Hydroxylamino-2,6-dinitrotoluene. Trinitrotoluene + 2 NADPH + 2 H+ <=> 4-Hydroxylamino-2,6-dinitrotoluene + 2 NADP+ + H2O (R08014, EC 1.-.-.-). Catalysed by N-ethylmaleimide reductase: lpg2722.
- Trinitrotoluene => 4-Hydroxylamino-2,6-dinitrotoluene. Trinitrotoluene + 2 NADH + 2 H+ <=> 4-Hydroxylamino-2,6-dinitrotoluene + 2 NAD+ + H2O (R08017, EC 1.-.-.-). Catalysed by N-ethylmaleimide reductase: lpg2722.
- Trinitrotoluene => 2-Hydroxylamino-4,6-dinitrotoluene. Trinitrotoluene + 2 NADH + 2 H+ <=> 2-Hydroxylamino-4,6-dinitrotoluene + 2 NAD+ + H2O (R08042, EC 1.-.-.-). Catalysed by N-ethylmaleimide reductase: lpg2722.
